One subsystem of Path2Models BMID000000140326, a genome-scale metabolic model of Kosmotoga olearia (strain TBF 19.5.1): 3 reactions and 2 genes.
The model assigns no subsystems; reactions are grouped by the KEGG pathway of their KEGG reaction, so a group may be only a fragment of its pathway. Arrows are two-way because the pipeline did not curate directions.

- 3-methyl-2-oxobutanoate + L-glutamate ⇌ L-valine zwitterion + 2-oxoglutarate in the intracellular. L-Valine:2-oxoglutarate aminotransferase (EC 2.6.1.42, 2.6.1.6), encoded by Kole_0349.
- 2-oxoglutarate + L-isoleucine zwitterion ⇌ (S)-3-methyl-2-oxovalerate + L-glutamate in the intracellular. L-Isoleucine:2-oxoglutarate aminotransferase (EC 2.6.1.42, 2.6.1.67), encoded by Kole_0349.
- 4-methyl-2-oxopentanoate + L-glutamate ⇌ L-leucine zwitterion + 2-oxoglutarate in the intracellular. L-Leucine:2-oxoglutarate aminotransferase (EC 2.6.1.42, 2.6.1.6, 2.6.1.67), encoded by Kole_0349 or MetaCyc_GHRV_365_MONOMER.

Genes: Kole_0349, MetaCyc_GHRV_365_MONOMER

Subsystem: Glucosinolate biosynthesis